One subsystem of bin26_SPAdes_re-assembly_contigs.fa_assembly.RAST.mdl (vicru93/Community-scale-metabolic-modelling-in-AD), a genome-scale metabolic model of an organism or community that the file does not name: 8 reactions and 10 genes.
The model file names no subsystems; reactions are grouped by the subsystem or pathway that their identifiers have in BiGG, VMH, KEGG or MetaCyc, so a group may be only a fragment of its pathway.

reaction | equation | compartment | EC | gene rule | PMID
L-Tyrosine:2-oxoglutarate aminotransferase | 2-Oxoglutarate + L-Tyrosine <=> L-Glutamate + p-hydroxyphenylpyruvate | cytosol | 2.6.1.57, 2.6.1.9, 2.6.1.5, 2.6.1.1 | bin26_SPAdes_re-assembly_contigs.fa_assembly.RAST.CDS.360 and bin26_SPAdes_re-assembly_contigs.fa_assembly.RAST.CDS.1632_mRNA and bin26_SPAdes_re-assembly_contigs.fa_assembly.RAST.CDS.1632 and bin26_SPAdes_re-assembly_contigs.fa_assembly.RAST.CDS.1113 and bin26_SPAdes_re-assembly_contigs.fa_assembly.RAST.CDS.1113_mRNA and bin26_SPAdes_re-assembly_contigs.fa_assembly.RAST.CDS.360_mRNA and bin26_SPAdes_re-assembly_contigs.fa_assembly.RAST.CDS.506 and bin26_SPAdes_re-assembly_contigs.fa_assembly.RAST.CDS.506_mRNA | -
(1R,6R)-6-hydroxy-2-succinylcyclohexa-2,4-diene-1-carboxylate hydrolyase (2-succinylbenzoate-forming) | SHCHC => H2O + Succinylbenzoate | cytosol | 4.2.1.113 | bin26_SPAdes_re-assembly_contigs.fa_assembly.RAST.CDS.1514 and bin26_SPAdes_re-assembly_contigs.fa_assembly.RAST.CDS.1514_mRNA | -
O-Succinylbenzoate:CoA ligase (AMP-forming) | ATP + CoA + Succinylbenzoate => PPi + AMP + H+ + Succinylbenzoyl-CoA | cytosol | 6.2.1.26 | - | -
O-Succinylbenzoyl-CoA 1,4-dihydroxy-2-naphthoate-lyase | Succinylbenzoyl-CoA => CoA + 1-4-Dihydroxy-2-naphthoate | cytosol | 4.1.3.36 | - | -
all-trans-octaprenyl-diphosphate:4-hydroxybenzoate 3-octaprenyltransferase | 4-Hydroxybenzoate + Farnesylfarnesylgeraniol => 3-Octaprenyl-4-hydroxybenzoate + PPi + H+ | cytosol | 2.5.1.-, 2.5.1.39 | - | -
3-octaprenyl-4-hydroxybenzoate carboxy-lyase | H+ + 3-Octaprenyl-4-hydroxybenzoate => CO2 + 2-Octaprenylphenol | cytosol | 4.1.1.- | - | -
Chorismate hydroxymutase | Chorismate => Isochorismate | cytosol | 5.4.99.6, 5.4.4.2 | - | -
S-adenosyl-L-methionine:3-(all-trans-octaprenyl)benzene-1,2-diol 2-O-methyltransferase | S-Adenosyl-L-methionine + 2-Octaprenyl-6-hydroxyphenol => S-Adenosyl-homocysteine + H+ + 2-Octaprenyl-6-methoxyphenol | cytosol | 2.1.1.222 | - | -

Subsystem: Ubiquinone and other terpenoid-quinone biosynthesis